One subsystem of AGORA2 Streptococcus agalactiae LMG 15095, a genome-scale metabolic model of Streptococcus agalactiae LMG 15095, version 2.01: 17 reactions and 23 genes.

reaction | equation | compartment | EC | gene rule | PMID
Hexosaminidase | N,N-diacetylchitobiose + Water ⇌ 2 N-acetyl-D-glucosamine | cytosol | 3.2.1.52 | SAG0091_RS118940 or SAG0091_RS115560 | -
N-Acetylglucosamine Kinase | N-acetyl-D-glucosamine + ATP → N-acetyl-D-glucosamine 6-phosphate(2-) + ADP + proton | cytosol | 2.7.1.59 | - | -
N-Acetylglucosamine-6-Phosphate Deacetylase | N-acetyl-D-glucosamine 6-phosphate(2-) + Water → Acetate + D-Glucosamine 6-phosphate | cytosol | 3.5.1.25 | WP_000170466.1 or SAG0091_RS112605 | -
Glucosamine-6-Phosphate Deaminase | D-Glucosamine 6-phosphate + Water → D-Fructose 6-phosphate + Ammonium | cytosol | 3.5.99.6 | WP_001263964.1 or SAG0091_RS118090 | -
Glutamine-Fructose-6-Phosphate Transaminase | D-Fructose 6-phosphate + L-glutamine → D-Glucosamine 6-phosphate + L-glutamate | cytosol | 2.6.1.16 | 1154824.3.695.peg | -
N-acetylmannosamine 6-phosphate epimerase | N-acetyl-D-mannosamine 6-phosphate(2-) ⇌ N-acetyl-D-glucosamine 6-phosphate(2-) | cytosol | 5.1.3.9 | SAG0091_RS113590 or WP_001120331.1 | -
UDPglucosamine 4-epimerase | UDP-glucosamine ⇌ UDP-galactosamine | cytosol | - | SAG0091_RS119575 | -
UDP-N-Acetylglucosamine Diphosphorylase | N-Acetyl-D-glucosamine 1-phosphate + proton + UTP → Diphosphate + UDP-N-acetyl-alpha-D-glucosamine(2-) | cytosol | 2.7.7.23 | 1154824.3.846_5_4.peg | -
UDP-N-acetylglucosamine 2-epimerase | UDP-N-acetyl-alpha-D-glucosamine(2-) ⇌ UDP-N-acetyl-D-mannosamine | cytosol | 5.1.3.14 | SAG0091_RS117665 or WP_000717640.1 | -
beta-1,4-N-acetylmannosaminyltransferase | UDP-N-acetyl-D-mannosamine + Undecaprenyl diphospho N-acetyl-glucosamine ⇌ N-Acetyl-beta-D-mannosaminyl-1,4-N-acetyl-D- glucosaminyldiphosphoundecaprenol + proton + UDP | cytosol | 2.4.1.187 | - | -
UDP-N-acetyl-D-glucosamine 2-epimerase (Hydrolysis) | Water + UDP-N-acetyl-alpha-D-glucosamine(2-) ⇌ N-acetyl-D-mannosamine + proton + UDP | cytosol | 3.2.1.183, 5.1.3.14, 5.1.3.7 | SAG0091_RS117665 or WP_000717640.1 | -
N-acetylneuraminate synthase | N-acetyl-D-mannosamine + Water + Phosphoenolpyruvate → N-acetylneuraminate + hydrogenphosphate | cytosol | 2.5.1.56, 4.1.3.19 | WP_000262516.1 or SAG0091_RS117670 | -
N-Acetylneuraminate lyase | N-acetylneuraminate → N-acetyl-D-mannosamine + Pyruvate | cytosol | 4.1.3.3 | (SAG0091_RS113620 or WP_000654095.1) or (SAG0091_RS113620 or WP_000654095.1) | -
N-Acetyl-D-Mannosamine Kinase | N-acetyl-D-mannosamine + ATP → N-acetyl-D-mannosamine 6-phosphate(2-) + ADP + proton | cytosol | 2.7.1.60 | SAG0091_RS113625 | -
CMP Sialic Acid Synthase | N-acetylneuraminate + CTP → CMP-N-acetyl-beta-neuraminate(2-) + Diphosphate | cytosol | 2.7.7.43 | SAG0091_RS117655 | -
UDP-N-Acetylglucosamine 4-Epimerase | UDP-N-acetyl-alpha-D-glucosamine(2-) ⇌ UDP-N-acetyl-D-galactosamine(2-) | cytosol | 5.1.3.7 | SAG0091_RS119575 | -
UDP-N-acetylglucosamine 1-carboxyvinyltransferase (EC 2.5.1.7) | Phosphoenolpyruvate + UDP-N-acetyl-alpha-D-glucosamine(2-) ⇌ hydrogenphosphate + UDP-N-acetyl-3-O-(1-carboxyvinyl)-D-glucosamine | cytosol | 2.5.1.7 | SAG0091_RS118405 or WP_000357880.1 or WP_001226243.1 or SAG0091_RS118295 | -

Genes: WP_000262516.1, SAG0091_RS117670, SAG0091_RS113620, WP_000654095.1, WP_000170466.1, SAG0091_RS112605, SAG0091_RS118940, SAG0091_RS115560, SAG0091_RS113590, WP_001120331.1, SAG0091_RS113625, SAG0091_RS117655, SAG0091_RS119575, WP_001263964.1, SAG0091_RS118090, 1154824.3.695.peg, SAG0091_RS117665, WP_000717640.1, SAG0091_RS118405, WP_000357880.1, WP_001226243.1, SAG0091_RS118295, 1154824.3.846_5_4.peg

Subsystem: Aminosugar metabolism